# Cardiolipin Biosynthesis CL(14:0/18:2(9Z,12Z)/18:0/20:3(11Z,14Z,17Z)) (PW202834)

Organism: Homo sapiens
Category: Metabolic

## Description
Cardiolipin (CL) is an important component of the inner mitochondrial membrane where it constitutes about 20% of the total lipid composition. It is essential for the optimal function of numerous enzymes that are involved in mitochondrial energy metabolism (Wikipedia). Cardiolipin biosynthesis occurs mainly in the mitochondria, but there also exists an alternative synthesis route for CDP-diacylglycerol that takes place in the endoplasmic reticulum. This second route may supplement this pathway. All membrane-localized enzymes are coloured dark green in the image. First, dihydroxyacetone phosphate (or glycerone phosphate) from glycolysis is used by the cytosolic enzyme glycerol-3-phosphate dehydrogenase [NAD(+)] to synthesize sn-glycerol 3-phosphate. Second, the mitochondrial outer membrane enzyme glycerol-3-phosphate acyltransferase esterifies an acyl-group to the sn-1 position of sn-glycerol 3-phosphate to form 1-acyl-sn-glycerol 3-phosphate (lysophosphatidic acid or LPA). Third, the enzyme 1-acyl-sn-glycerol-3-phosphate acyltransferase converts LPA into phosphatidic acid (PA or 1,2-diacyl-sn-glycerol 3-phosphate) by esterifying an acyl-group to the sn-2 position of the glycerol backbone. PA is then transferred to the inner mitochondrial membrane to continue cardiolipin synthesis. Fourth, magnesium-dependent phosphatidate cytidylyltransferase catalyzes the conversion of PA into CDP-diacylglycerol. Fifth, CDP-diacylglycerol--glycerol-3-phosphate 3-phosphatidyltransferase synthesizes phosphatidylglycerophosphate (PGP). Sixth, phosphatidylglycerophosphatase and protein-tyrosine phosphatase dephosphorylates PGP to form phosphatidylglycerol (PG). Last, cardiolipin synthase catalyzes the synthesis of cardiolipin by transferring a phosphatidyl group from a second CDP-diacylglycerol to PG. It requires a divalent metal cation cofactor.

## Proteins
Glycerol-3-phosphate dehydrogenase [NAD(+)], cytoplasmic (GPD1, P21695); 1-Acyl-sn-glycerol-3-phosphate acyltransferase epsilon (AGPAT5, Q9NUQ2); Phosphatidate cytidylyltransferase 2 (CDS2, O95674); CDP-diacylglycerol--glycerol-3-phosphate 3-phosphatidyltransferase, mitochondrial (PGS1, Q32NB8); Phosphatidylglycerophosphatase and protein-tyrosine phosphatase 1 (PTPMT1, Q8WUK0); Cardiolipin synthase (CRLS1, Q9UJA2); Glycerol-3-phosphate acyltransferase

## Genes in the diagram
GPAM

## Metabolites
CDP-DG(14:0/18:2(9Z,12Z)); Coenzyme A; Cytidine monophosphate; Cytidine triphosphate; Dihydroxyacetone phosphate; Glycerol 3-phosphate; Hydrogen Ion; Linoleoyl-CoA; LysoPA(14:0/0:0); NAD; NADH; PA(14:0/18:2(9Z,12Z)); PG(16:0/16:0); PGP(14:0/18:2(9Z,12Z)); Phosphate; Pyrophosphate; Tetradecanoyl-CoA ; Water

## Reactions among these elements
1. Dihydroxyacetone phosphate + NADH => Glycerol 3-phosphate + NAD; catalysed by Glycerol-3-phosphate dehydrogenase [NAD(+)], cytoplasmic (GPD1)
2. CDP-DG(14:0/18:2(9Z,12Z)) + Glycerol 3-phosphate => PGP(14:0/18:2(9Z,12Z)) + Cytidine monophosphate; catalysed by CDP-diacylglycerol--glycerol-3-phosphate 3-phosphatidyltransferase, mitochondrial
3. Tetradecanoyl-CoA  + Glycerol 3-phosphate => Coenzyme A + LysoPA(14:0/0:0); catalysed by Glycerol-3-phosphate acyltransferase (GPAM), glycerol-3-phosphate acyltransferase
4. LysoPA(14:0/0:0) + Linoleoyl-CoA => Coenzyme A + PA(14:0/18:2(9Z,12Z)); catalysed by 1-Acyl-sn-glycerol-3-phosphate acyltransferase epsilon

## References
PMID 16678169, PMID 21173190, PMID 22409430, PMID 16460752